One subsystem of blankName (saracardoso/Metabolic_Models), a genome-scale metabolic model of Homo sapiens: 59 reactions and 22 genes.

reaction | equation | compartment | EC | gene rule | PMID
MAR07335 | CMP-N-acetylneuraminate + l2fn2m2masn -> CMP + H+ + keratan sulfate I biosynthesis, precursor 1 | Golgi apparatus | 2.4.99.6 | ST3GAL4 or ST3GAL3 | - Closed in the default model.
MAR07336 | keratan sulfate I biosynthesis, precursor 1 + UDP-N-acetylglucosamine -> H+ + keratan sulfate I biosynthesis, precursor 2 + UDP | Golgi apparatus | - | B3GNT7 or B3GNT2 or B4GAT1 or QTGAL or B3GNT4 or B3GNT8 or B3GNT3 | - Closed in the default model.
MAR07337 | keratan sulfate I biosynthesis, precursor 2 + UDP-galactose -> H+ + keratan sulfate I biosynthesis, precursor 3 + UDP | Golgi apparatus | - | B4GALT1 or B4GALT2 or B4GALT5 or B4GALT3 | - Closed in the default model.
MAR07338 | keratan sulfate I biosynthesis, precursor 3 + UDP-N-acetylglucosamine -> H+ + keratan sulfate I biosynthesis, precursor 4 + UDP | Golgi apparatus | - | B3GNT7 or B3GNT2 or B4GAT1 or QTGAL or B3GNT4 or B3GNT8 or B3GNT3 | - Closed in the default model.
MAR07339 | keratan sulfate I biosynthesis, precursor 4 + PAPS -> H+ + keratan sulfate I biosynthesis, precursor 5 + PAP | Golgi apparatus | 2.8.2.- | CHST5 or CHST4 or CHST2 or CHST6 | - Closed in the default model.
MAR07340 | keratan sulfate I biosynthesis, precursor 5 + UDP-galactose -> H+ + keratan sulfate I biosynthesis, precursor 6 + UDP | Golgi apparatus | - | B4GALT1 or B4GALT2 or B4GALT5 or B4GALT3 | - Closed in the default model.
MAR07341 | keratan sulfate I biosynthesis, precursor 6 + UDP-N-acetylglucosamine -> H+ + keratan sulfate I biosynthesis, precursor 7 + UDP | Golgi apparatus | - | B3GNT7 or B3GNT2 or B4GAT1 or QTGAL or B3GNT4 or B3GNT8 or B3GNT3 | - Closed in the default model.
MAR07342 | keratan sulfate I biosynthesis, precursor 7 + PAPS -> H+ + keratan sulfate I biosynthesis, precursor 8 + PAP | Golgi apparatus | 2.8.2.- | CHST5 or CHST4 or CHST2 or CHST6 | - Closed in the default model.
MAR07343 | keratan sulfate I biosynthesis, precursor 8 + UDP-galactose -> H+ + keratan sulfate I biosynthesis, precursor 9 + UDP | Golgi apparatus | - | B4GALT1 or B4GALT2 or B4GALT5 or B4GALT3 | - Closed in the default model.
MAR07344 | keratan sulfate I biosynthesis, precursor 9 + UDP-N-acetylglucosamine -> H+ + keratan sulfate I biosynthesis, precursor 10 + UDP | Golgi apparatus | - | B3GNT7 or B3GNT2 or B4GAT1 or QTGAL or B3GNT4 or B3GNT8 or B3GNT3 | - Closed in the default model.
MAR07345 | keratan sulfate I biosynthesis, precursor 10 + PAPS -> H+ + keratan sulfate I biosynthesis, precursor 11 + PAP | Golgi apparatus | 2.8.2.- | CHST5 or CHST4 or CHST2 or CHST6 | - Closed in the default model.
MAR07346 | keratan sulfate I biosynthesis, precursor 11 + UDP-galactose -> H+ + keratan sulfate I biosynthesis, precursor 12 + UDP | Golgi apparatus | - | B4GALT1 or B4GALT2 or B4GALT5 or B4GALT3 | - Closed in the default model.
MAR07347 | keratan sulfate I biosynthesis, precursor 12 + UDP-N-acetylglucosamine -> H+ + keratan sulfate I biosynthesis, precursor 13 + UDP | Golgi apparatus | - | B3GNT7 or B3GNT2 or B4GAT1 or QTGAL or B3GNT4 or B3GNT8 or B3GNT3 | - Closed in the default model.
MAR07348 | keratan sulfate I biosynthesis, precursor 13 + PAPS -> H+ + keratan sulfate I biosynthesis, precursor 14 + PAP | Golgi apparatus | 2.8.2.- | CHST5 or CHST4 or CHST2 or CHST6 | - Closed in the default model.
MAR07349 | keratan sulfate I biosynthesis, precursor 14 + UDP-galactose -> H+ + keratan sulfate I biosynthesis, precursor 15 + UDP | Golgi apparatus | - | B4GALT1 or B4GALT2 or B4GALT5 or B4GALT3 | - Closed in the default model.
MAR07350 | keratan sulfate I biosynthesis, precursor 15 + UDP-N-acetylglucosamine -> H+ + keratan sulfate I biosynthesis, precursor 16 + UDP | Golgi apparatus | - | B3GNT7 or B3GNT2 or B4GAT1 or QTGAL or B3GNT4 or B3GNT8 or B3GNT3 | - Closed in the default model.
MAR07351 | keratan sulfate I biosynthesis, precursor 16 + PAPS -> H+ + keratan sulfate I biosynthesis, precursor 17 + PAP | Golgi apparatus | 2.8.2.- | CHST5 or CHST4 or CHST2 or CHST6 | - Closed in the default model.
MAR07352 | keratan sulfate I biosynthesis, precursor 17 + UDP-galactose -> H+ + keratan sulfate I biosynthesis, precursor 18 + UDP | Golgi apparatus | - | B4GALT1 or B4GALT2 or B4GALT5 or B4GALT3 | - Closed in the default model.
MAR07353 | keratan sulfate I biosynthesis, precursor 18 + UDP-N-acetylglucosamine -> H+ + keratan sulfate I biosynthesis, precursor 19 + UDP | Golgi apparatus | - | B3GNT7 or B3GNT2 or B4GAT1 or QTGAL or B3GNT4 or B3GNT8 or B3GNT3 | - Closed in the default model.
MAR07354 | keratan sulfate I biosynthesis, precursor 19 + PAPS -> H+ + keratan sulfate I biosynthesis, precursor 20 + PAP | Golgi apparatus | 2.8.2.- | CHST5 or CHST4 or CHST2 or CHST6 | - Closed in the default model.
MAR07355 | keratan sulfate I biosynthesis, precursor 20 + UDP-galactose -> H+ + keratan sulfate I biosynthesis, precursor 21 + UDP | Golgi apparatus | - | B4GALT1 or B4GALT2 or B4GALT5 or B4GALT3 | - Closed in the default model.
MAR07356 | keratan sulfate I biosynthesis, precursor 21 + UDP-N-acetylglucosamine -> H+ + keratan sulfate I biosynthesis, precursor 22 + UDP | Golgi apparatus | - | B3GNT7 or B3GNT2 or B4GAT1 or QTGAL or B3GNT4 or B3GNT8 or B3GNT3 | - Closed in the default model.
MAR07357 | keratan sulfate I biosynthesis, precursor 22 + PAPS -> H+ + keratan sulfate I biosynthesis, precursor 23 + PAP | Golgi apparatus | 2.8.2.- | CHST5 or CHST4 or CHST2 or CHST6 | - Closed in the default model.
MAR07358 | keratan sulfate I biosynthesis, precursor 23 + UDP-galactose -> H+ + keratan sulfate I biosynthesis, precursor 24 + UDP | Golgi apparatus | - | B4GALT1 or B4GALT2 or B4GALT5 or B4GALT3 | - Closed in the default model.
MAR07359 | keratan sulfate I biosynthesis, precursor 24 + UDP-N-acetylglucosamine -> H+ + keratan sulfate I biosynthesis, precursor 25 + UDP | Golgi apparatus | - | B3GNT7 or B3GNT2 or B4GAT1 or QTGAL or B3GNT4 or B3GNT8 or B3GNT3 | - Closed in the default model.
MAR07360 | keratan sulfate I biosynthesis, precursor 25 + PAPS -> H+ + keratan sulfate I biosynthesis, precursor 26 + PAP | Golgi apparatus | 2.8.2.- | CHST5 or CHST4 or CHST2 or CHST6 | - Closed in the default model.
MAR07361 | keratan sulfate I biosynthesis, precursor 26 + UDP-galactose -> H+ + keratan sulfate I biosynthesis, precursor 27 + UDP | Golgi apparatus | - | B4GALT1 or B4GALT2 or B4GALT5 or B4GALT3 | - Closed in the default model.
MAR07362 | keratan sulfate I biosynthesis, precursor 27 + UDP-N-acetylglucosamine -> H+ + keratan sulfate I biosynthesis, precursor 28 + UDP | Golgi apparatus | - | B3GNT7 or B3GNT2 or B4GAT1 or QTGAL or B3GNT4 or B3GNT8 or B3GNT3 | - Closed in the default model.
MAR07363 | keratan sulfate I biosynthesis, precursor 28 + PAPS -> H+ + keratan sulfate I biosynthesis, precursor 29 + PAP | Golgi apparatus | 2.8.2.- | CHST5 or CHST4 or CHST2 or CHST6 | - Closed in the default model.
MAR07364 | keratan sulfate I biosynthesis, precursor 29 + UDP-galactose -> H+ + keratan sulfate I biosynthesis, precursor 30 + UDP | Golgi apparatus | - | B4GALT1 or B4GALT2 or B4GALT5 or B4GALT3 | - Closed in the default model.
MAR07365 | keratan sulfate I biosynthesis, precursor 30 + UDP-N-acetylglucosamine -> H+ + keratan sulfate I biosynthesis, precursor 31 + UDP | Golgi apparatus | - | B3GNT7 or B3GNT2 or B4GAT1 or QTGAL or B3GNT4 or B3GNT8 or B3GNT3 | - Closed in the default model.
MAR07366 | keratan sulfate I biosynthesis, precursor 31 + PAPS -> H+ + keratan sulfate I biosynthesis, precursor 32 + PAP | Golgi apparatus | 2.8.2.- | CHST5 or CHST4 or CHST2 or CHST6 | - Closed in the default model.
MAR07367 | keratan sulfate I biosynthesis, precursor 32 + UDP-galactose -> H+ + keratan sulfate I biosynthesis, precursor 33 + UDP | Golgi apparatus | - | B4GALT1 or B4GALT2 or B4GALT5 or B4GALT3 | - Closed in the default model.
MAR07368 | keratan sulfate I biosynthesis, precursor 33 + UDP-N-acetylglucosamine -> H+ + keratan sulfate I biosynthesis, precursor 34 + UDP | Golgi apparatus | - | B3GNT7 or B3GNT2 or B4GAT1 or QTGAL or B3GNT4 or B3GNT8 or B3GNT3 | - Closed in the default model.
MAR07369 | keratan sulfate I biosynthesis, precursor 34 + PAPS -> H+ + keratan sulfate I biosynthesis, precursor 35 + PAP | Golgi apparatus | 2.8.2.- | CHST5 or CHST4 or CHST2 or CHST6 | - Closed in the default model.
MAR07370 | keratan sulfate I biosynthesis, precursor 35 + UDP-galactose -> H+ + keratan sulfate I biosynthesis, precursor 36 + UDP | Golgi apparatus | - | B4GALT1 or B4GALT2 or B4GALT5 or B4GALT3 | - Closed in the default model.
MAR07371 | keratan sulfate I biosynthesis, precursor 36 + PAPS -> H+ + keratan sulfate I + PAP | Golgi apparatus | 2.8.2.17, 2.8.2.21 | CHST3 or CHST7 or CHST1 | - Closed in the default model.
MAR07442 | CMP-N-acetylneuraminate + core 2 -> CMP + H+ + keratan sulfate II biosynthesis, precursor 1 | Golgi apparatus | 2.4.99.4 | ST3GAL1 or ST3GAL4 or ST3GAL2 | - Closed in the default model.
MAR07443 | keratan sulfate II biosynthesis, precursor 1 + UDP-galactose -> H+ + keratan sulfate II biosynthesis, precursor 2 + UDP | Golgi apparatus | - | B4GALT1 or B4GALT2 or B4GALT5 or B4GALT3 | - Closed in the default model.
MAR07444 | keratan sulfate II biosynthesis, precursor 2 + UDP-N-acetylglucosamine -> H+ + keratan sulfate II biosynthesis, precursor 3 + UDP | Golgi apparatus | - | B3GNT7 or B3GNT2 or B4GAT1 or QTGAL or B3GNT4 or B3GNT8 or B3GNT3 | - Closed in the default model.
MAR07445 | keratan sulfate II biosynthesis, precursor 3 + UDP-galactose -> H+ + keratan sulfate II biosynthesis, precursor 4 + UDP | Golgi apparatus | - | B4GALT1 or B4GALT2 or B4GALT5 or B4GALT3 | - Closed in the default model.
MAR07446 | keratan sulfate II biosynthesis, precursor 4 + UDP-N-acetylglucosamine -> H+ + keratan sulfate II biosynthesis, precursor 5 + UDP | Golgi apparatus | - | B3GNT7 or B3GNT2 or B4GAT1 or QTGAL or B3GNT4 or B3GNT8 or B3GNT3 | - Closed in the default model.
MAR07447 | keratan sulfate II biosynthesis, precursor 5 + PAPS -> H+ + keratan sulfate II biosynthesis, precursor 6 + PAP | Golgi apparatus | 2.8.2.- | CHST5 or CHST4 or CHST2 or CHST6 | - Closed in the default model.
MAR07448 | keratan sulfate II biosynthesis, precursor 6 + UDP-galactose -> H+ + keratan sulfate II biosynthesis, precursor 7 + UDP | Golgi apparatus | - | B4GALT1 or B4GALT2 or B4GALT5 or B4GALT3 | - Closed in the default model.
MAR07449 | keratan sulfate II biosynthesis, precursor 7 + UDP-N-acetylglucosamine -> H+ + keratan sulfate II biosynthesis, precursor 8 + UDP | Golgi apparatus | - | B3GNT7 or B3GNT2 or B4GAT1 or QTGAL or B3GNT4 or B3GNT8 or B3GNT3 | - Closed in the default model.
MAR07450 | keratan sulfate II biosynthesis, precursor 8 + PAPS -> H+ + keratan sulfate II biosynthesis, precursor 9 + PAP | Golgi apparatus | 2.8.2.- | CHST5 or CHST4 or CHST2 or CHST6 | - Closed in the default model.
MAR07451 | keratan sulfate II biosynthesis, precursor 9 + UDP-galactose -> H+ + keratan sulfate II biosynthesis, precursor 10 + UDP | Golgi apparatus | - | B4GALT1 or B4GALT2 or B4GALT5 or B4GALT3 | - Closed in the default model.
MAR07452 | keratan sulfate II biosynthesis, precursor 10 + PAPS -> H+ + keratan sulfate II (core 2-linked) + PAP | Golgi apparatus | 2.8.2.17, 2.8.2.21 | CHST3 or CHST7 or CHST1 | - Closed in the default model.
MAR07471 | core 4 + 2 UDP-galactose -> 2 H+ + keratan sulfate II (core 4-linked), biosynthesis, precursor 1 + 2 UDP | Golgi apparatus | - | B4GALT1 or B4GALT2 or B4GALT5 or B4GALT3 | - Closed in the default model.
MAR07472 | CMP-N-acetylneuraminate + keratan sulfate II (core 4-linked), biosynthesis, precursor 1 -> CMP + H+ + keratan sulfate II (core 4-linked), biosynthesis, precursor 2 | Golgi apparatus | 2.4.99.4 | ST3GAL1 or ST3GAL4 or ST3GAL2 | - Closed in the default model.
MAR07473 | keratan sulfate II (core 4-linked), biosynthesis, precursor 2 + UDP-N-acetylglucosamine -> H+ + keratan sulfate II (core 4-linked), biosynthesis, precursor 3 + UDP | Golgi apparatus | - | B3GNT7 or B3GNT2 or B4GAT1 or QTGAL or B3GNT4 or B3GNT8 or B3GNT3 | - Closed in the default model.
MAR07474 | keratan sulfate II (core 4-linked), biosynthesis, precursor 3 + UDP-galactose -> H+ + keratan sulfate II (core 4-linked), biosynthesis, precursor 4 + UDP | Golgi apparatus | - | B4GALT1 or B4GALT2 or B4GALT5 or B4GALT3 | - Closed in the default model.
MAR07475 | keratan sulfate II (core 4-linked), biosynthesis, precursor 4 + UDP-N-acetylglucosamine -> H+ + keratan sulfate II (core 4-linked), biosynthesis, precursor 5 + UDP | Golgi apparatus | - | B3GNT7 or B3GNT2 or B4GAT1 or QTGAL or B3GNT4 or B3GNT8 or B3GNT3 | - Closed in the default model.
MAR07476 | keratan sulfate II (core 4-linked), biosynthesis, precursor 5 + PAPS -> H+ + keratan sulfate II (core 4-linked), biosynthesis, precursor 6 + PAP | Golgi apparatus | 2.8.2.- | CHST5 or CHST4 or CHST2 or CHST6 | - Closed in the default model.
MAR07477 | keratan sulfate II (core 4-linked), biosynthesis, precursor 6 + UDP-galactose -> H+ + keratan sulfate II (core 4-linked), biosynthesis, precursor 7 + UDP | Golgi apparatus | - | B4GALT1 or B4GALT2 or B4GALT5 or B4GALT3 | - Closed in the default model.
MAR07478 | keratan sulfate II (core 4-linked), biosynthesis, precursor 7 + UDP-N-acetylglucosamine -> H+ + keratan sulfate II (core 4-linked), biosynthesis, precursor 8 + UDP | Golgi apparatus | - | B3GNT7 or B3GNT2 or B4GAT1 or QTGAL or B3GNT4 or B3GNT8 or B3GNT3 | - Closed in the default model.
MAR07479 | keratan sulfate II (core 4-linked), biosynthesis, precursor 8 + PAPS -> H+ + keratan sulfate II (core 4-linked), biosynthesis, precursor 9 + PAP | Golgi apparatus | 2.8.2.- | CHST5 or CHST4 or CHST2 or CHST6 | - Closed in the default model.
MAR07480 | keratan sulfate II (core 4-linked), biosynthesis, precursor 9 + UDP-galactose -> H+ + keratan sulfate II (core 4-linked), biosynthesis, precursor 10 + UDP | Golgi apparatus | - | B4GALT1 or B4GALT2 or B4GALT5 or B4GALT3 | - Closed in the default model.
MAR07481 | keratan sulfate II (core 4-linked), biosynthesis, precursor 10 + PAPS -> H+ + keratan sulfate II (core 4-linked) + PAP | Golgi apparatus | 2.8.2.17, 2.8.2.21 | CHST3 or CHST7 or CHST1 | - Closed in the default model.

Subsystem: Keratan sulfate biosynthesis